MetaCyc:photorespiration III in Arabidopsis thaliana
Subsystem of Model Exported from COBRA Toolbox (emilpaulitz/PCM), a genome-scale metabolic model of Arabidopsis thaliana. It holds 4 reactions and 9 genes.

reaction | equation | compartment | EC | gene rule | PMID
RBO_h: RuBisCO | O2, oxygen + Ribulose 1,5-bisphosphate + 3 rubisco carboxylation/oxygenation constraint => 2 H+, proton + 3-Phosphoglycerate + 2-Phosphoglycolate | chloroplast | 4.1.1.39 | ((lcl_AYRZ02000001.1_prot_PHT94403.1_2285 or lcl_AYRZ02000004.1_prot_PHT84069.1_1456 or lcl_AYRZ02000005.1_prot_PHT82229.1_1683 or lcl_AYRZ02000006.1_prot_PHT78030.1_456 or rbcL_GeneID:13540226_ribulose) and RBCS1A [At1g67090]) or ((lcl_AYRZ02000001.1_prot_PHT94403.1_2285 or lcl_AYRZ02000004.1_prot_PHT84069.1_1456 or lcl_AYRZ02000005.1_prot_PHT82229.1_1683 or lcl_AYRZ02000006.1_prot_PHT78030.1_456 or rbcL_GeneID:13540226_ribulose) and RBCS3B [At5g38410]) or ((lcl_AYRZ02000001.1_prot_PHT94403.1_2285 or lcl_AYRZ02000004.1_prot_PHT84069.1_1456 or lcl_AYRZ02000005.1_prot_PHT82229.1_1683 or lcl_AYRZ02000006.1_prot_PHT78030.1_456 or rbcL_GeneID:13540226_ribulose) and RBCS2B [At5g38420]) or ((lcl_AYRZ02000001.1_prot_PHT94403.1_2285 or lcl_AYRZ02000004.1_prot_PHT84069.1_1456 or lcl_AYRZ02000005.1_prot_PHT82229.1_1683 or lcl_AYRZ02000006.1_prot_PHT78030.1_456 or rbcL_GeneID:13540226_ribulose) and RBCS1B [At5g38430]) | -
R01334: 2-phosphoglycolate phosphohydrolase | H2O, water + 2-Phosphoglycolate => Orthophosphate + Glycolate | chloroplast | 3.1.3.18 | - | -
R01388: D-glycerate:NAD+ 2-oxidoreductase | Nicotinamide adenine dinucleotide - reduced + Hydroxypyruvate => Nicotinamide adenine dinucleotide + Glycerate | chloroplast | 1.1.1.26, 1.1.1.29, 1.1.1.81 | - | -
GCEAK_h: GCEA kinase | Adenosine 5-triphosphate + Glycerate => Adenosine 5-diphosphate + H+, proton + 3-Phosphoglycerate | chloroplast | 2.7.1.31 | - | -

Genes: lcl_AYRZ02000001.1_prot_PHT94403.1_2285, lcl_AYRZ02000004.1_prot_PHT84069.1_1456, lcl_AYRZ02000005.1_prot_PHT82229.1_1683, lcl_AYRZ02000006.1_prot_PHT78030.1_456, rbcL_GeneID:13540226_ribulose, RBCS1A, RBCS3B, RBCS2B, RBCS1B